One subsystem of 2702.483 (emmamglass/bacterialvaginosis_interactions), a genome-scale metabolic model of Gardnerella vaginalis: 4 reactions and 5 genes.
The model file names no subsystems; reactions are grouped by the subsystem or pathway that their identifiers have in BiGG, VMH, KEGG or MetaCyc, so a group may be only a fragment of its pathway.
Identifiers like hae:halTADL_3051 are KEGG genes, often of other species, which seem to stand in for this genome's matching genes.

1. Formyltetrahydrofolate Hydrolase, EC 3.5.1.10
   H2O + 10-Formyltetrahydrofolate <-> Formate + H+ + Tetrahydrofolate  (cytosol)
   Genes: hae:halTADL_3051

2. Phosphoglycolate Phosphatase, Glyoxysomal, EC 3.1.3.18
   2-Phosphoglycolate + H2O -> Glycolate + Phosphate  (cytosol)
   Genes: acac:EYQ97_09225 or gvh:HMPREF9231_0751 or cgy:CGLY_10085

3. 1,2-Ethanediol:Nad+ Oxidoreductase, EC 1.1.1.77
   1,2-Ethanediol + NAD <-> NADH + H+ + Glycolaldehyde  (cytosol)
   Genes: gvh:HMPREF9231_0868

4. 3-Oxalomalate Glyoxylate-Lyase (Oxaloacetate-Forming), EC 4.1.3.13
   3-Oxalomalate <-> Oxaloacetate + Glyoxalate  (cytosol)

Subsystem: Glyoxylate and dicarboxylate metabolism